Path2Models BMID000000142824: Vitamin B6 metabolism
Organism: Neisseria meningitidis serogroup B (strain M01-240149)
9 reactions and 5 genes.
The model assigns no subsystems; reactions are grouped by the KEGG pathway of their KEGG reaction, so a group may be only a fragment of its pathway. Arrows are two-way because the pipeline did not curate directions.

- H2O + dioxygen + pyridoxaminium(1+) ⇌ NH4(+) + hydrogen peroxide + pyridoxal in the intracellular. Pyridoxamine:oxygen oxidoreductase (deaminating) (EC 1.4.3.5), encoded by NMBM01240149_0795.
- H2O + pyridoxamine 5'-phosphate(1-) + dioxygen ⇌ NH4(+) + pyridoxal 5'-phosphate + hydrogen peroxide in the intracellular. Pyridoxamine-5'-phosphate:oxygen oxidoreductase (deaminating) (EC 1.4.3.5), encoded by NMBM01240149_0795.
- dioxygen + pyridoxine 5'-phosphate(2-) ⇌ pyridoxal 5'-phosphate + hydrogen peroxide in the intracellular. Pyridoxine 5-phosphate:oxygen oxidoreductase (EC 1.4.3.5), encoded by NMBM01240149_0795.
- dioxygen + pyridoxine ⇌ hydrogen peroxide + pyridoxal in the intracellular. Pyridoxine:oxygen oxidoreductase (deaminating) (EC 1.1.3.12, 1.4.3.5), encoded by NMBM01240149_0795.
- H(+) + pyridoxal + NADPH ⇌ pyridoxine + NADP(+) in the intracellular. Pyridoxine:NADP+ 4-oxidoreductase (EC 1.1.1.65), encoded by NMBM01240149_0795.
- 2 H(+) + NADH(2-) + (2S)-2-amino-3-oxo-4-(phosphonatooxy)butanoate ⇌ 4-(phosphonooxy)-L-threonine + NAD(+) in the intracellular. NAD-dependent threonine 4-phosphate dehydrogenase (EC 1.1.1.262), encoded by NMBM01240149_1889.
- H2O + 4-(phosphonooxy)-L-threonine ⇌ 4-hydroxy-L-threonine + phosphate in the intracellular. O-Phospho-4-hydroxy-L-threonine phospho-lyase (adding water) (EC 4.2.3.1), encoded by NMBM01240149_0911.
- 2-oxoglutarate + 4-(phosphonooxy)-L-threonine ⇌ (R)-3-hydroxy-2-oxo-4-(phosphonatoooxy)butanoate + L-glutamate in the intracellular. O-Phospho-4-hydroxy-L-threonine:2-oxoglutarate aminotransferase (EC 2.6.1.52), encoded by NMBM01240149_0549.
- H(+) + 2 H2O + pyridoxine 5'-phosphate(2-) + phosphate ⇌ 3-ammonio-2-oxopropyl phosphate(1-) + 1-deoxy-D-xylulose 5-phosphate(2-) in the intracellular. pyridoxine 5'-phosphate synthase (EC 2.6.99.2), encoded by NMBM01240149_1641.